Alanine, aspartate and glutamate metabolism in Veillonella sp. CAG:933 (metagenomic species pangenome msp_0483)
Subsystem of Gut microbiome atlas model msp_0483, a genome-scale metabolic model of Veillonella sp. CAG:933 (metagenomic species pangenome msp_0483). It holds 17 reactions.
The model file names no subsystems; reactions are grouped by the subsystem or pathway that their identifiers have in BiGG, VMH, KEGG or MetaCyc, so a group may be only a fragment of its pathway.

1. 2-Oxoglutaramate amidohydrolase, EC 3.5.1.3
   H2O + 2-Oxoglutaramate → NH3 + 2-Oxoglutarate  (cytosol)

2. L-Glutamate:NADP+ oxidoreductase (transaminating), EC 1.4.1.13
   NADPH + 2-Oxoglutarate + L-Glutamine + H+ → NADP + 2 L-Glutamate  (cytosol)

3. L-Glutamate:ammonia ligase (ADP-forming), EC 6.3.1.2
   ATP + NH3 + L-Glutamate → ADP + Phosphate + L-Glutamine + H+  (cytosol)

4. L-Glutamine amidohydrolase, EC 3.5.1.2, 3.5.1.38, 6.3.5.5
   H2O + L-Glutamine → NH3 + L-Glutamate  (cytosol)

5. L-Aspartate:2-oxoglutarate aminotransferase, EC 2.6.1.1
   2-Oxoglutarate + L-Aspartate ⇌ L-Glutamate + Oxaloacetate  (cytosol)

6. 4-Aminobutanoate:2-oxoglutarate aminotransferase, EC 2.6.1.19
   2-Oxoglutarate + GABA ⇌ L-Glutamate + 4-Oxobutanoate  (cytosol)

7. L-aspartate:L-glutamine amido-ligase (AMP-forming), EC 6.3.5.4
   H2O + ATP + L-Aspartate + L-Glutamine → PPi + AMP + L-Glutamate + L-Asparagine  (cytosol)

8. L-Asparagine amidohydrolase, EC 3.5.1.1, 3.5.1.38
   H2O + L-Asparagine → NH3 + L-Aspartate  (cytosol)

9. L-Aspartic acid:oxygen oxidoreductase (deaminating), EC 1.4.3.2, 1.4.3.16
   H2O + O2 + L-Aspartate → NH3 + H2O2 + Oxaloacetate  (cytosol)

10. L-Aspartate ammonia-lyase, EC 3.5.1.38, 4.3.1.1
   L-Aspartate → NH3 + Fumarate  (cytosol)

11. L-Aspartate racemase, EC 5.1.1.13
   L-Aspartate ⇌ D-Aspartate  (cytosol)

12. L-Citrulline:L-aspartate ligase (AMP-forming), EC 6.3.4.5
   ATP + L-Aspartate + Citrulline ⇌ PPi + AMP + L-Argininosuccinate  (cytosol)

13. N-(L-Argininosuccinate) arginie-lyase, EC 4.3.2.1
   L-Argininosuccinate → L-Arginine + Fumarate  (cytosol)

14. L-Glutamine:D-fructose-6-phosphate aminotransferase (hexose, EC 2.6.1.16
   L-Glutamine + D-fructose-6-phosphate → L-Glutamate + D-Glucosamine phosphate  (cytosol)

15. L-Glutamate:NAD+ oxidoreductase (deaminating), EC 1.4.1.2, 1.4.1.3, 1.4.1.4
   NADH + NH3 + 2-Oxoglutarate + H+ → H2O + NAD + L-Glutamate  (cytosol)

16. L-Glutamate:NADP+ oxidoreductase (deaminating), EC 1.4.1.3, 1.4.1.4
   NADPH + NH3 + 2-Oxoglutarate + H+ → H2O + NADP + L-Glutamate  (cytosol)

17. 2-Oxosuccinamate amidohydrolase, EC 3.5.1.3
   H2O + 2-Oxosuccinamate → NH3 + Oxaloacetate  (cytosol)